One subsystem of Path2Models BMID000000142620, a genome-scale metabolic model of Listeria monocytogenes J0161: 3 reactions and 1 gene.
The model assigns no subsystems; reactions are grouped by the KEGG pathway of their KEGG reaction, so a group may be only a fragment of its pathway. Arrows are two-way because the pipeline did not curate directions.

- 3-methyl-2-oxobutanoate + L-glutamate <=> L-valine zwitterion + 2-oxoglutarate in the intracellular. L-Valine:2-oxoglutarate aminotransferase (EC 2.6.1.42, 2.6.1.6), encoded by LMOG_00748.
- 2-oxoglutarate + L-isoleucine zwitterion <=> (S)-3-methyl-2-oxovalerate + L-glutamate in the intracellular. L-Isoleucine:2-oxoglutarate aminotransferase (EC 2.6.1.42, 2.6.1.67), encoded by LMOG_00748.
- 4-methyl-2-oxopentanoate + L-glutamate <=> L-leucine zwitterion + 2-oxoglutarate in the intracellular. L-Leucine:2-oxoglutarate aminotransferase (EC 2.6.1.42, 2.6.1.6, 2.6.1.67), encoded by LMOG_00748.

Subsystem: Glucosinolate biosynthesis